SRR9274935.asm1 (Gibbons-Lab/2021_microbiome_course_data): Tyrosine, Tryptophan, and Phenylalanine Metabolism
Organism: an organism or community that the file does not name
23 reactions and 25 genes.
The model file names no subsystems; reactions are grouped by the subsystem or pathway that their identifiers have in BiGG, VMH, KEGG or MetaCyc, so a group may be only a fragment of its pathway.

- H2O + 2 Phenylacetamide => Ammonium + Phenylacetic acid in the cytosol. Amidase (EC 3.5.1.11, 3.5.1.4), encoded by k141_23_33.
- D-Erythrose 4-phosphate + H2O + Phosphoenolpyruvate => 2-Dehydro-3-deoxy-D-arabino-heptonate 7-phosphate + Phosphate in the cytosol. 3-deoxy-D-arabino-heptulosonate 7-phosphate synthetase (EC 2.5.1.54), encoded by k141_33_17 or k141_33_18.
- 2-Dehydro-3-deoxy-D-arabino-heptonate 7-phosphate => 3-Dehydroquinate + Phosphate in the cytosol. 3-dehydroquinate synthase (EC 4.2.3.4), encoded by k141_39_50.
- 3-Dehydroquinate => 3-Dehydroshikimate + H2O in the cytosol. 3-dehydroquinate dehydratase, irreversible (EC 4.2.1.10), encoded by k141_39_50 or k141_39_51 or k141_4_6.
- 3-Dehydroshikimate + H+ + NADPH <=> NADP+ + Shikimate in the cytosol. Shikimate dehydrogenase (EC 1.1.1.25, 1.1.1.282), encoded by k141_39_50 or k141_65_59.
- ATP + Shikimate => ADP + H+ + Shikimate 5-phosphate in the cytosol. Shikimate kinase (EC 2.7.1.71), encoded by k141_39_50.
- Phosphoenolpyruvate + Shikimate 5-phosphate <=> 5-O-(1-Carboxyvinyl)-3-phosphoshikimate + Phosphate in the cytosol. 3-phosphoshikimate 1-carboxyvinyltransferase (EC 2.5.1.19), encoded by k141_39_50 or k141_53_184.
- 5-O-(1-Carboxyvinyl)-3-phosphoshikimate => Chorismate + Phosphate in the cytosol. Chorismate synthase (EC 4.2.3.5), encoded by k141_39_49.
- Chorismate + L-Glutamine => Anthranilate + L-Glutamate + H+ + Pyruvate in the cytosol. Anthranilate synthase (EC 4.1.3.27), encoded by k141_64_8 or k141_68_15 or (k141_56_80 and k141_64_8) or (k141_64_8 and k141_68_15).
- Anthranilate + 5-Phospho-alpha-D-ribose 1-diphosphate => Diphosphate + N-(5-Phospho-D-ribosyl)anthranilate in the cytosol. Anthranilate phosphoribosyltransferase (EC 2.4.2.18), encoded by k141_56_80 or k141_64_8 or k141_68_15.
- N-(5-Phospho-D-ribosyl)anthranilate => 1-(2-Carboxyphenylamino)-1-deoxy-D-ribulose 5-phosphate in the cytosol. Phosphoribosylanthranilate isomerase (irreversible) (EC 5.3.1.24), encoded by k141_17_37.
- 1-(2-Carboxyphenylamino)-1-deoxy-D-ribulose 5-phosphate + H+ => C'-(3-Indolyl)-glycerol 3-phosphate + CO2 + H2O in the cytosol. Indole-3-glycerol-phosphate synthase (EC 4.1.1.48), encoded by k141_15_16 or k141_68_15.
- C'-(3-Indolyl)-glycerol 3-phosphate + L-Serine => Glyceraldehyde 3-phosphate + H2O + L-Tryptophan in the cytosol. Tryptophan synthase (indoleglycerol phosphate) (EC 4.2.1.20), encoded by k141_15_15 or k141_15_16 or (k141_15_15 and k141_15_16).
- C'-(3-Indolyl)-glycerol 3-phosphate => Glyceraldehyde 3-phosphate + Indole in the cytosol. Tryptophan synthase (indoleglycerol phosphate) (EC 4.1.2.8, 4.2.1.20), encoded by k141_15_15 or k141_15_16 or (k141_15_15 and k141_15_16).
- Indole + L-Serine => H2O + L-Tryptophan in the cytosol. Tryptophan synthase (indole) (EC 4.2.1.122, 4.2.1.20), encoded by k141_15_16 or (k141_15_15 and k141_15_16).
- 2-Oxoglutarate + L-Phenylalanine <=> L-Glutamate + Phenylpyruvate in the cytosol. Phenylalanine transaminase (EC 2.6.1.1, 2.6.1.5, 2.6.1.57, 2.6.1.9), encoded by k141_23_54 or k141_4_40 or k141_53_12 or k141_5_20 or k141_65_51 or k141_67_34.
- 2-Oxoglutarate + L-Tyrosine <=> 3-(4-Hydroxyphenyl)pyruvate + L-Glutamate in the cytosol. Tyrosine transaminase (EC 2.6.1.1, 2.6.1.5, 2.6.1.57, 2.6.1.9), encoded by k141_23_54 or k141_4_40 or k141_5_20 or k141_65_51 or k141_67_34.
- 3-(4-Hydroxyphenyl)pyruvate + L-Glutamate => 2-Oxoglutarate + L-Tyrosine in the cytosol. Tyrosine transaminase  irreversible (EC 2.6.1.1, 2.6.1.5, 2.6.1.57, 2.6.1.9), encoded by k141_4_40 or k141_53_12.
- Chorismate => Prephenate in the cytosol. Chorismate mutase (EC 5.4.99.5), encoded by k141_18_55.
- NAD+ + Prephenate => 3-(4-Hydroxyphenyl)pyruvate + CO2 + NADH in the cytosol. Prephenate dehydrogenase (EC 1.3.1.12), encoded by k141_18_55 or k141_56_119.
- H+ + Prephenate => CO2 + H2O + Phenylpyruvate in the cytosol. Prephenate dehydratase (EC 4.2.1.51, 4.2.1.91), encoded by k141_56_120.
- H+ + Indolepyruvate <=> CO2 + Indole 3 acetaldehyde in the cytosol. Indole 3 pyruvate decarboxylase (EC 4.1.1.43, 4.1.1.74), no gene assigned.
- H2O + Indole 3 acetaldehyde + NADP+ => 2 H+ + Indole 3 acetate + NADPH in the cytosol. Aldehyde dehydrogenase  indole 3 acetaldehyde  NADP (EC 1.2.1.5), encoded by k141_53_31.